Exchange and demand reactions in Oscillibacter sp. CAG:241_62_21
Subsystem of 1897012.0 (lanl/friendlyNets), a genome-scale metabolic model of Oscillibacter sp. CAG:241_62_21. It holds 87 reactions.

Boundary reactions, extracellular space, both ways: H+; Fumarate; Succinate; Pb; Salicin; Cd2+; Cbl; GLUM; D-Fructose; Cu2+; D-Mannitol; chromate; Cys-Gly; hexanesulfonate; Maltose; K+; Phosphate; Zn2+; Sucrose; ethanesulfonate; Dulcose; Taurine; Spermidine; N-Acetyl-D-glucosamine; Gly-Cys; Ursin; Putrescine; Riboflavin; Sorbitol; D-Mannose; Fe2+; Acetoacetate; Butyrate; Isethionate; butanesulfonate; Na+; Hg2+; L-Cysteate; D-Glucose; MOPS; TRHL; Sulfoacetate; BIOT; Vitamin B12; methanesulfonate; Uracil; Calomide; Ala-Ala; H2O; Mg; fe3; CO2.
Boundary reactions, cytosol, leaves the system: Biomass; glycogen(n-1); S-Adenosyl-4-methylthio-2-oxobutanoate.
Boundary reactions, extracellular space, enters the system: L-Lysine; Gly-Gln; NADP; Thiamin; Mn2+; Deoxyadenosine; gly-pro-L; Folate; Nicotinamide ribonucleotide; L-Tryptophan; Gly-Met; GSH; meso-2,6-Diaminopimelate; Co2+; Ca2+; CoA; Ala-Leu; Ala-His; BET; 8-Amino-7-oxononanoate; Heme; L-Tyrosine; Cl-; L-Isoleucine; L-Valine; Deoxyguanosine; L-Arginine; gly-asn-L; S-Adenosyl-L-methionine; L-Phenylalanine; 1,2-Diacyl-sn-glycerol dioctadecanoyl.
Boundary reactions, extracellular space, leaves the system: 7-8-Diaminononanoate.